beta-Alanine metabolism in Neisseria meningitidis serogroup B (strain MC58)
Subsystem of Path2Models BMID000000140712, a genome-scale metabolic model of Neisseria meningitidis serogroup B (strain MC58). It holds 3 reactions and 5 genes.
The model assigns no subsystems; reactions are grouped by the KEGG pathway of their KEGG reaction, so a group may be only a fragment of its pathway. Arrows are two-way because the pipeline did not curate directions.

reaction | equation | compartment | EC | gene rule | PMID
MNXR4895_i: S-adenosylmethioninamine:spermidine 3-aminopropyltransferase | H(+) + 5'-S-methyl-5'-thioadenosine + spermine(4+) <-> spermidine(3+) + S-adenosylmethioninaminium | intracellular | 2.5.1.16, 2.5.1.22 | NMB0869 | -
MNXR4088_i: (R)-Pantoate:beta-alanine ligase (AMP-forming) | H(+) + diphosphate(3-) + AMP + (R)-pantothenate <-> beta-alanine zwitterion + ATP + (R)-pantoate | intracellular | 6.3.2.1 | NMB0871 or MetaCyc_GHGG_904_MONOMER | -
MNXR855_i: L-aspartate 1-carboxy-lyase (beta-alanine-forming) | H(+) + L-aspartate(1-) <-> CO(2) + beta-alanine zwitterion | intracellular | 4.1.1.11, 4.1.1.15 | NMB1282 or MetaCyc_GHGG_1320_MONOMER | -

Genes: NMB0869, NMB0871, MetaCyc_GHGG_904_MONOMER, NMB1282, MetaCyc_GHGG_1320_MONOMER